Metabolic pathways - Bradyrhizobium japonicum USDA 6 (part 6 of 6)
KEGG pathway bju01100
Organism: Bradyrhizobium japonicum USDA 6 (Prokaryotes > Bacteria > Alphaproteobacteria > Bradyrhizobium)
Derived from the reference map by orthology, which does not show that the pathway is active here.
Only part of this genome's gene assignments is listed here.

Further reactions:
- 4-Aminobutyraldehyde <=> 4-Aminobutanoate. 4-Aminobutyraldehyde + NADP+ + H2O <=> 4-Aminobutanoate + NADPH + H+ (R01986, EC 1.2.1.3). Catalysed by aldehyde dehydrogenase (NAD+): BJ6T_16890, BJ6T_39500, BJ6T_60890, BJ6T_69460.
- 4-Aminobutyraldehyde <=> 4-Aminobutanoate. 4-Aminobutyraldehyde + NAD+ + H2O <=> 4-Aminobutanoate + NADH + H+ (R02549, EC 1.2.1.3). Catalysed by aldehyde dehydrogenase (NAD+): BJ6T_16890, BJ6T_39500, BJ6T_60890, BJ6T_69460.
- N-Methylputrescine <=> 1-Methylpyrrolinium. N-Methylputrescine + Oxygen + H+ <=> 1-Methylpyrrolinium + Hydrogen peroxide + Ammonia (R04027, EC 1.4.3.21). Catalysed by primary-amine oxidase: BJ6T_52360.
- 5-Hydroxy-N-formylkynurenine <=> 5-Hydroxykynurenine. 5-Hydroxy-N-formylkynurenine + H2O <=> 5-Hydroxykynurenine + Formate (R04911, EC 3.5.1.9). Catalysed by arylformamidase: BJ6T_56440.
- L-Noradrenaline <=> 3,4-Dihydroxymandelaldehyde. L-Noradrenaline + H2O + Oxygen <=> 3,4-Dihydroxymandelaldehyde + Ammonia + Hydrogen peroxide (R02532, EC 1.4.3.4). Catalysed by monoamine oxidase: BJ6T_05110, BJ6T_16630.
- 3,4-Dihydroxymandelaldehyde <=> L-Adrenaline. L-Adrenaline + H2O + Oxygen <=> 3,4-Dihydroxymandelaldehyde + Methylamine + Hydrogen peroxide (R02919, EC 1.4.3.4). Catalysed by monoamine oxidase: BJ6T_05110, BJ6T_16630.
- L-Metanephrine <=> 3-Methoxy-4-hydroxyphenylglycolaldehyde. L-Metanephrine + H2O + Oxygen <=> 3-Methoxy-4-hydroxyphenylglycolaldehyde + Hydrogen peroxide + Methylamine (R04894, EC 1.4.3.4). Catalysed by monoamine oxidase: BJ6T_05110, BJ6T_16630.
- 3,4-Dihydroxymandelaldehyde <=> 3,4-Dihydroxyphenylethyleneglycol. 3,4-Dihydroxyphenylethyleneglycol + NAD+ <=> 3,4-Dihydroxymandelaldehyde + NADH + H+ (R04880, EC 1.1.1.1). Catalysed by S-(hydroxymethyl)glutathione dehydrogenase / alcohol dehydrogenase: BJ6T_34860, BJ6T_85860; alcohol dehydrogenase, propanol-preferring: BJ6T_40780, BJ6T_57140, BJ6T_69890.
- L-Normetanephrine <=> 3-Methoxy-4-hydroxyphenylglycolaldehyde. L-Normetanephrine + H2O + Oxygen <=> 3-Methoxy-4-hydroxyphenylglycolaldehyde + Ammonia + Hydrogen peroxide (R04893, EC 1.4.3.4). Catalysed by monoamine oxidase: BJ6T_05110, BJ6T_16630.
- N-Methylhydantoin <=> N-Carbamoylsarcosine. ATP + N-Methylhydantoin + 2 H2O <=> ADP + Orthophosphate + N-Carbamoylsarcosine (R03187, EC 3.5.2.14). Catalysed by N-methylhydantoinase B: BJ6T_22260, BJ6T_64650.
- L-Glutamate 5-semialdehyde <=> L-Glutamate. L-Glutamate 5-semialdehyde + NAD+ + H2O <=> L-Glutamate + NADH + H+ (R00245, EC 1.2.1.88). Catalysed by RHH-type transcriptional regulator, proline utilization regulon repressor / proline dehydrogenase / delta 1-pyrroline-5-carboxylate dehydrogenase: BJ6T_21270.
- 3'-Phosphoadenylyl sulfate <=> Adenylyl sulfate. 3'-Phosphoadenylyl sulfate + H2O <=> Adenylyl sulfate + Orthophosphate (R00508, EC 3.1.3.7). Catalysed by 3'(2'), 5'-bisphosphate nucleotidase: BJ6T_76600.
- Parapyruvate <=> Pyruvate. Parapyruvate <=> 2 Pyruvate (R00008, EC 4.1.3.17). Catalysed by 4-hydroxy-4-methyl-2-oxoglutarate aldolase: BJ6T_60140.
- sn-Glycerol 3-phosphate <=> Glycerone phosphate. sn-Glycerol 3-phosphate + NAD+ <=> Glycerone phosphate + NADH + H+ (R00842, EC 1.1.1.94). Catalysed by glycerol-3-phosphate dehydrogenase (NAD(P)+): BJ6T_05390.
- sn-Glycerol 3-phosphate <=> Glycerone phosphate. sn-Glycerol 3-phosphate + NADP+ <=> Glycerone phosphate + NADPH + H+ (R00844, EC 1.1.1.94). Catalysed by glycerol-3-phosphate dehydrogenase (NAD(P)+): BJ6T_05390.
- N-Acetyl-D-glucosamine 6-phosphate <=> D-Glucosamine 6-phosphate. N-Acetyl-D-glucosamine 6-phosphate + H2O <=> D-Glucosamine 6-phosphate + Acetate (R02059, EC 3.5.1.25). Catalysed by N-acetylglucosamine-6-phosphate deacetylase: BJ6T_32930.
- 1-Aminocyclopropane-1-carboxylate <=> 2-Oxobutanoate. 1-Aminocyclopropane-1-carboxylate + H2O <=> 2-Oxobutanoate + Ammonia (R00997, EC 3.5.99.7). Catalysed by 1-aminocyclopropane-1-carboxylate deaminase: BJ6T_02560.
- CDP-diacylglycerol + Phosphatidylglycerol <=> Cardiolipin. Phosphatidylglycerol + CDP-diacylglycerol <=> Cardiolipin + CMP (R02030, EC 2.7.8.41). Catalysed by cardiolipin synthase (CMP-forming): BJ6T_18200.
- D-Glucose 6-phosphate <=> D-Glucose. ATP + D-Glucose <=> ADP + D-Glucose 6-phosphate (R00299, EC 2.7.1.2). Catalysed by glucokinase: BJ6T_51340.
- D-Glucose 6-phosphate <=> D-Fructose 6-phosphate (R00771, EC 5.3.1.9). Catalysed by transaldolase / glucose-6-phosphate isomerase: BJ6T_26620.
- Glutathione <=> Cys-Gly. Glutathione + H2O <=> Cys-Gly + L-Glutamate (R00494, EC 3.4.19.13). Catalysed by gamma-glutamyltranspeptidase / glutathione hydrolase: BJ6T_07640, BJ6T_22590, BJ6T_33930, BJ6T_88500.
- Glutathione <=> (5-L-Glutamyl)-L-amino acid. Glutathione + L-Amino acid <=> Cys-Gly + (5-L-Glutamyl)-L-amino acid (R01262, EC 2.3.2.2). Catalysed by gamma-glutamyltranspeptidase / glutathione hydrolase: BJ6T_07640, BJ6T_22590, BJ6T_33930, BJ6T_88500.
- Glutathione <=> R-S-Glutathione. RX + Glutathione <=> Halide + R-S-Glutathione (R03522, EC 2.5.1.18). Catalysed by glutathione S-transferase: BJ6T_05540, BJ6T_06860, BJ6T_07760, BJ6T_10250, BJ6T_18870, BJ6T_19030, BJ6T_21250, BJ6T_22360, BJ6T_22760, BJ6T_27180, BJ6T_27610, BJ6T_39060, BJ6T_40290, BJ6T_41110, BJ6T_44380, BJ6T_45420, BJ6T_54040, BJ6T_54830, BJ6T_55330, BJ6T_62320, BJ6T_66680, BJ6T_73240, BJ6T_84830, BJ6T_87160.
- R-S-Glutathione <=> R-S-Cysteinylglycine. R-S-Glutathione + H2O <=> R-S-Cysteinylglycine + L-Glutamate (R03916, EC 2.3.2.2). Catalysed by gamma-glutamyltranspeptidase / glutathione hydrolase: BJ6T_07640, BJ6T_22590, BJ6T_33930, BJ6T_88500.
- Glutathione disulfide <=> Glutathione. Hydrogen peroxide + 2 Glutathione <=> Glutathione disulfide + 2 H2O (R00274, EC 1.11.1.9). Catalysed by glutathione peroxidase: BJ6T_56540.
- (R)-Malate <=> Pyruvate. (R)-Malate + NAD+ <=> Pyruvate + CO2 + NADH + H+ (R00215, EC 1.1.1.83). Catalysed by tartrate dehydrogenase/decarboxylase / D-malate dehydrogenase: BJ6T_28580, BJ6T_68500.
- 4-Carboxy-4-hydroxy-2-oxoadipate <=> Oxaloacetate. 4-Carboxy-4-hydroxy-2-oxoadipate <=> Oxaloacetate + Pyruvate (R00350, EC 4.1.3.17). Catalysed by 4-hydroxy-4-methyl-2-oxoglutarate aldolase: BJ6T_60140.
- 4-Hydroxy-2-oxoglutarate <=> Glyoxylate. 4-Hydroxy-2-oxoglutarate <=> Pyruvate + Glyoxylate (R00470, EC 4.1.3.42). Catalysed by 2-dehydro-3-deoxyphosphogluconate aldolase / (4S)-4-hydroxy-2-oxoglutarate aldolase: BJ6T_59130.
- L-Asparagine <=> L-Aspartate. L-Asparagine + H2O <=> L-Aspartate + Ammonia (R00485, EC 3.5.1.1). Catalysed by L-asparaginase: BJ6T_47370.
- Formamide <=> Ammonia. Formamide + H2O <=> Formate + Ammonia (R00524, EC 3.5.1.49). Catalysed by formamidase: BJ6T_09920.
- L-Asparagine <=> L-Aspartate. ATP + L-Aspartate + L-Glutamine + H2O <=> AMP + Diphosphate + L-Asparagine + L-Glutamate (R00578, EC 6.3.5.4). Catalysed by asparagine synthase (glutamine-hydrolysing): BJ6T_36910, BJ6T_63330, BJ6T_63460.
- ITP <=> IMP. ITP + H2O <=> IMP + Diphosphate (R00720, EC 3.6.1.66). Catalysed by XTP/dITP diphosphohydrolase: hemN; nucleoside triphosphate diphosphatase: BJ6T_52480.
- ITP <=> IDP. ATP + IDP <=> ADP + ITP (R00722, EC 2.7.4.6). Catalysed by nucleoside-diphosphate kinase: BJ6T_56970.
- Ethanol <=> Acetaldehyde. Ethanol + NAD+ <=> Acetaldehyde + NADH + H+ (R00754, EC 1.1.1.1). Catalysed by S-(hydroxymethyl)glutathione dehydrogenase / alcohol dehydrogenase: BJ6T_34860, BJ6T_85860; alcohol dehydrogenase, propanol-preferring: BJ6T_40780, BJ6T_57140, BJ6T_69890.
- D-Ribose <=> D-Ribose 5-phosphate. ATP + D-Ribose <=> ADP + D-Ribose 5-phosphate (R01051, EC 2.7.1.15). Catalysed by ribokinase: BJ6T_39520.
- O-Acetyl-L-homoserine <=> L-Homocysteine. O-Acetyl-L-homoserine + Hydrogen sulfide <=> L-Homocysteine + Acetate (R01287, EC 2.5.1.49). Catalysed by O-acetylhomoserine (thiol)-lyase: BJ6T_02600, BJ6T_12970, BJ6T_47210, BJ6T_77770.
- Acyl-[acyl-carrier protein] <=> trans-2,3-Dehydroacyl-[acyl-carrier protein]. Acyl-[acyl-carrier protein] + NADP+ <=> trans-2,3-Dehydroacyl-[acyl-carrier protein] + NADPH + H+ (R01404, EC 1.3.1.10). Catalysed by enoyl-[acyl-carrier protein] reductase I: BJ6T_51530.
- D-Xylonate <=> 2-Dehydro-3-deoxy-D-xylonate. D-Xylonate <=> 2-Dehydro-3-deoxy-D-xylonate + H2O (R02429, EC 4.2.1.82). Catalysed by xylonate dehydratase: BJ6T_59210.
- Cob(I)alamin <=> Cobamide coenzyme. ATP + Cob(I)alamin <=> Triphosphate + Cobamide coenzyme (R01492, EC 2.5.1.17). Catalysed by cob(I)alamin adenosyltransferase: BJ6T_14790; cob(I)alamin adenosyltransferase: BJ6T_64900.
- Deoxycytidine <=> dCMP. dCMP + H2O <=> Deoxycytidine + Orthophosphate (R01664, EC 3.1.3.5, 3.1.3.89). Catalysed by 5'-nucleotidase: BJ6T_71460; 5'/3'-nucleotidase: BJ6T_49720; 5'-nucleotidase: BJ6T_72660.
- Butanoic acid <=> Butanoyl-CoA. Butanoyl-CoA + Acetate <=> Butanoic acid + Acetyl-CoA (R01179, EC 2.8.3.8). Catalysed by acetate CoA/acetoacetate CoA-transferase alpha subunit: BJ6T_51560; acetate CoA/acetoacetate CoA-transferase beta subunit: BJ6T_51550.
- (R)-S-Lactoylglutathione <=> (R)-Lactate. (R)-S-Lactoylglutathione + H2O <=> Glutathione + (R)-Lactate (R01736, EC 3.1.2.6). Catalysed by hydroxyacylglutathione hydrolase: BJ6T_02410, BJ6T_09130.
- O-Acetyl-L-homoserine <=> L-Homoserine. Acetyl-CoA + L-Homoserine <=> CoA + O-Acetyl-L-homoserine (R01776, EC 2.3.1.31). Catalysed by homoserine O-acetyltransferase/O-succinyltransferase: BJ6T_15030, BJ6T_27470, BJ6T_84870; homoserine O-succinyltransferase/O-acetyltransferase: BJ6T_02590.
- O-Acetyl-L-homoserine <=> L-Homocysteine. O-Acetyl-L-homoserine + Thiosulfate + Thioredoxin + H+ <=> L-Homocysteine + Sulfite + Thioredoxin disulfide + Acetate (R02026). Catalysed by O-acetylhomoserine (thiol)-lyase: BJ6T_02600, BJ6T_12970, BJ6T_47210, BJ6T_77770.
- Imidazole-4-acetaldehyde <=> Imidazole-4-acetate. Imidazole-4-acetaldehyde + NAD+ + H2O <=> Imidazole-4-acetate + NADH + H+ (R04065, EC 1.2.1.3). Catalysed by aldehyde dehydrogenase (NAD+): BJ6T_16890, BJ6T_39500, BJ6T_60890, BJ6T_69460.
- N-Methylhistamine <=> Methylimidazole acetaldehyde. N-Methylhistamine + H2O + Oxygen <=> Methylimidazole acetaldehyde + Ammonia + Hydrogen peroxide (R04674, EC 1.4.3.4). Catalysed by monoamine oxidase: BJ6T_05110, BJ6T_16630.
- Nicotinamide-beta-riboside <=> Nicotinamide D-ribonucleotide. Nicotinamide D-ribonucleotide + H2O <=> Nicotinamide-beta-riboside + Orthophosphate (R02323, EC 3.1.3.5). Catalysed by 5'-nucleotidase: BJ6T_71460; 5'/3'-nucleotidase: BJ6T_49720.
- Nicotinamide D-ribonucleotide <=> NAD+. NAD+ + H2O <=> AMP + Nicotinamide D-ribonucleotide (R00103, EC 3.6.1.9). Catalysed by nucleoside triphosphate diphosphatase: BJ6T_52480.
- Deoxyuridine <=> dUMP. dUMP + H2O <=> Deoxyuridine + Orthophosphate (R02102, EC 3.1.3.5, 3.1.3.89). Catalysed by 5'-nucleotidase: BJ6T_71460; 5'/3'-nucleotidase: BJ6T_49720; 5'-nucleotidase: BJ6T_72660.
- (R)-Lactaldehyde <=> Methylglyoxal. (R)-Lactaldehyde + NAD+ <=> Methylglyoxal + NADH + H+ (R02527, EC 1.1.1.79). Catalysed by glyoxylate/hydroxypyruvate reductase: BJ6T_22390, BJ6T_27120.
- (R)-S-Lactoylglutathione <=> Methylglyoxal. (R)-S-Lactoylglutathione <=> Glutathione + Methylglyoxal (R02530, EC 4.4.1.5). Catalysed by lactoylglutathione lyase: BJ6T_18000, BJ6T_44630, BJ6T_54030.
- beta-D-Fructose 6-phosphate <=> alpha-D-Glucose 6-phosphate. alpha-D-Glucose 6-phosphate <=> beta-D-Fructose 6-phosphate (R02740, EC 5.3.1.9). Catalysed by transaldolase / glucose-6-phosphate isomerase: BJ6T_26620.
- 2-Deoxy-D-ribose 5-phosphate <=> D-Glyceraldehyde 3-phosphate. 2-Deoxy-D-ribose 5-phosphate <=> D-Glyceraldehyde 3-phosphate + Acetaldehyde (R01066, EC 4.1.2.4). Catalysed by deoxyribose-phosphate aldolase: BJ6T_39490.
- 2-Deoxy-D-ribose 5-phosphate <=> Deoxyribose. 2-Deoxy-D-ribose 5-phosphate + ADP <=> Deoxyribose + ATP (R02750, EC 2.7.1.15). Catalysed by ribokinase: BJ6T_39520.
- 3-Oxoacyl-[acyl-carrier protein] <=> (3R)-3-Hydroxyacyl-[acyl-carrier protein]. (3R)-3-Hydroxyacyl-[acyl-carrier protein] + NADP+ <=> 3-Oxoacyl-[acyl-carrier protein] + NADPH + H+ (R02767, EC 1.1.1.100). Catalysed by 3-oxoacyl-[acyl-carrier protein] reductase: BJ6T_29010, BJ6T_85650.
- (3R)-3-Hydroxyacyl-[acyl-carrier protein] <=> trans-2,3-Dehydroacyl-[acyl-carrier protein]. (3R)-3-Hydroxyacyl-[acyl-carrier protein] <=> trans-2,3-Dehydroacyl-[acyl-carrier protein] + H2O (R10208, EC 4.2.1.59). Catalysed by 3-hydroxyacyl-[acyl-carrier protein] dehydratase / trans-2-decenoyl-[acyl-carrier protein] isomerase: BJ6T_54720; 3-hydroxyacyl-[acyl-carrier-protein] dehydratase: BJ6T_60530.
- UDP-N-acetylmuramoyl-L-alanine <=> UDP-N-acetylmuramoyl-L-alanyl-D-glutamate. ATP + UDP-N-acetylmuramoyl-L-alanine + D-Glutamate <=> ADP + Orthophosphate + UDP-N-acetylmuramoyl-L-alanyl-D-glutamate (R02783, EC 6.3.2.9). Catalysed by UDP-N-acetylmuramoylalanine--D-glutamate ligase: murD (BJ6T_28230).
- UDP-N-acetylmuramoyl-L-alanyl-gamma-D-glutamyl-L-lysine <=> UDPMurNAc(oyl-L-Ala-D-gamma-Glu-L-Lys-D-Ala-D-Ala). ATP + UDP-N-acetylmuramoyl-L-alanyl-gamma-D-glutamyl-L-lysine + D-Alanyl-D-alanine <=> ADP + Orthophosphate + UDPMurNAc(oyl-L-Ala-D-gamma-Glu-L-Lys-D-Ala-D-Ala) (R04573, EC 6.3.2.10). Catalysed by UDP-N-acetylmuramoyl-tripeptide--D-alanyl-D-alanine ligase: BJ6T_28210.
- MurAc(oyl-L-Ala-D-gamma-Glu-L-Lys-D-Ala-D-Ala)-diphospho-undecaprenol <=> Undecaprenyl-diphospho-N-acetylmuramoyl-(N-acetylglucosamine)-L-alanyl-gamma-D-glutamyl-L-lysyl-D-alanyl-D-alanine. MurAc(oyl-L-Ala-D-gamma-Glu-L-Lys-D-Ala-D-Ala)-diphospho-undecaprenol + UDP-N-acetyl-alpha-D-glucosamine <=> Undecaprenyl-diphospho-N-acetylmuramoyl-(N-acetylglucosamine)-L-alanyl-gamma-D-glutamyl-L-lysyl-D-alanyl-D-alanine + UDP (R05662, EC 2.4.1.227). Catalysed by UDP-N-acetylglucosamine--N-acetylmuramyl-(pentapeptide) pyrophosphoryl-undecaprenol N-acetylglucosamine transferase: murG.
- XTP <=> Xanthosine 5'-phosphate. XTP + H2O <=> Xanthosine 5'-phosphate + Diphosphate (R02720, EC 3.6.1.66). Catalysed by XTP/dITP diphosphohydrolase: hemN.
- 5-Hydroxyindoleacetaldehyde <=> Serotonin. Serotonin + H2O + Oxygen <=> 5-Hydroxyindoleacetaldehyde + Ammonia + Hydrogen peroxide (R02908, EC 1.4.3.4). Catalysed by monoamine oxidase: BJ6T_05110, BJ6T_16630.
- UDP-N-acetylmuramoyl-L-alanine <=> UDP-N-acetylmuramate. ATP + UDP-N-acetylmuramate + L-Alanine <=> ADP + Orthophosphate + UDP-N-acetylmuramoyl-L-alanine (R03193, EC 6.3.2.8). Catalysed by UDP-N-acetylmuramate--alanine ligase: murC (BJ6T_28260).
- 4-Trimethylammoniobutanal <=> 4-Trimethylammoniobutanoate. 4-Trimethylammoniobutanal + NAD+ + H2O <=> 4-Trimethylammoniobutanoate + NADH + H+ (R03283, EC 1.2.1.3). Catalysed by aldehyde dehydrogenase (NAD+): BJ6T_16890, BJ6T_39500, BJ6T_60890, BJ6T_69460.
- 2-Carboxy-2,5-dihydro-5-oxofuran-2-acetate <=> 3-Carboxy-cis,cis-muconate (R03307, EC 5.5.1.2). Catalysed by 3-carboxy-cis,cis-muconate cycloisomerase: BJ6T_86330.
- 3-Carboxy-cis,cis-muconate <=> 3,4-Dihydroxybenzoate. 3,4-Dihydroxybenzoate + Oxygen <=> 3-Carboxy-cis,cis-muconate (R01631, EC 1.13.11.3). Catalysed by protocatechuate 3,4-dioxygenase, beta subunit: BJ6T_09420, BJ6T_75080.
- 2-Carboxy-2,5-dihydro-5-oxofuran-2-acetate <=> 2-Oxo-2,3-dihydrofuran-5-acetate. 2-Carboxy-2,5-dihydro-5-oxofuran-2-acetate <=> 2-Oxo-2,3-dihydrofuran-5-acetate + CO2 (R03470, EC 4.1.1.44). Catalysed by 4-carboxymuconolactone decarboxylase: BJ6T_10460, BJ6T_14890, BJ6T_40650, BJ6T_44290, BJ6T_44840, BJ6T_51070, BJ6T_53990, BJ6T_63990, BJ6T_64080.
- 2',3'-Cyclic AMP <=> 3'-AMP. 2',3'-Cyclic AMP + H2O <=> 3'-AMP (R03537, EC 3.1.4.16). Catalysed by 2',3'-cyclic-nucleotide 2'-phosphodiesterase: BJ6T_83150.
- 3'-AMP <=> Adenosine. 3'-AMP + H2O <=> Adenosine + Orthophosphate (R01562, EC 3.1.3.6). Catalysed by 5'/3'-nucleotidase: BJ6T_49720.
- 2',3'-Cyclic UMP <=> 3'-UMP. 2',3'-Cyclic UMP + H2O <=> 3'-UMP (R03538, EC 3.1.4.16). Catalysed by 2',3'-cyclic-nucleotide 2'-phosphodiesterase: BJ6T_83150.
- 3'-UMP <=> Uridine. 3'-UMP + H2O <=> Uridine + Orthophosphate (R01877, EC 3.1.3.6). Catalysed by 5'/3'-nucleotidase: BJ6T_49720.
- Cyanate <=> Carbamate. Cyanate + H+ + HCO3- <=> CO2 + Carbamate (R03546, EC 4.2.1.104). Catalysed by cyanate lyase: BJ6T_39970.
- Carbamate <=> Carbamoyl phosphate. ATP + Carbamate <=> ADP + Carbamoyl phosphate (R01395, EC 6.3.5.5). Catalysed by carbamoyl-phosphate synthase large subunit: BJ6T_19350; carbamoyl-phosphate synthase small subunit: BJ6T_19410.
- D-Allose 6-phosphate <=> D-Allulose 6-phosphate (R09030, EC 5.3.1.6). Catalysed by ribose 5-phosphate isomerase B: BJ6T_57560.
- Glutaminyl-tRNA <=> L-Glutamine. ATP + L-Glutamine + tRNA(Gln) <=> AMP + Diphosphate + Glutaminyl-tRNA (R03652, EC 6.1.1.18). Catalysed by glutaminyl-tRNA synthetase: BJ6T_48740.
- Aminoacetone <=> Methylglyoxal. Aminoacetone + H2O + Oxygen <=> Methylglyoxal + Ammonia + Hydrogen peroxide (R02529, EC 1.4.3.21, 1.4.3.4). Catalysed by monoamine oxidase: BJ6T_05110, BJ6T_16630; primary-amine oxidase: BJ6T_52360.
- Phylloquinone <=> Phylloquinol. Phylloquinone + NADH + H+ <=> Phylloquinol + NAD+ (R03816, EC 1.6.5.2). Catalysed by NAD(P)H dehydrogenase (quinone): BJ6T_17260, BJ6T_46070; NAD(P)H dehydrogenase (quinone): BJ6T_20810.
- Glutaminyl-tRNA <=> L-Glutamyl-tRNA(Gln). Glutaminyl-tRNA + L-Glutamate + Orthophosphate + ADP <=> L-Glutamyl-tRNA(Gln) + L-Glutamine + ATP + H2O (R03905, EC 6.3.5.7). Catalysed by aspartyl-tRNA(Asn)/glutamyl-tRNA(Gln) amidotransferase subunit A: BJ6T_02690, BJ6T_41380, BJ6T_86070.
- 2',3'-Cyclic CMP <=> 3'-CMP. 2',3'-Cyclic CMP + H2O <=> 3'-CMP (R03929, EC 3.1.4.16). Catalysed by 2',3'-cyclic-nucleotide 2'-phosphodiesterase: BJ6T_83150.
- 3'-CMP <=> Cytidine. 3'-CMP + H2O <=> Cytidine + Orthophosphate (R02370, EC 3.1.3.6). Catalysed by 5'/3'-nucleotidase: BJ6T_49720.
- 3-Hydroxyisovaleryl-CoA <=> 3-Methylcrotonyl-CoA. 3-Hydroxyisovaleryl-CoA <=> 3-Methylcrotonyl-CoA + H2O (R04137, EC 4.2.1.17). Catalysed by enoyl-CoA hydratase: BJ6T_67310; 3-hydroxyacyl-CoA dehydrogenase / enoyl-CoA hydratase / 3-hydroxybutyryl-CoA epimerase: BJ6T_74090, BJ6T_87130.
- (2S,3S)-3-Hydroxy-2-methylbutanoyl-CoA <=> 2-Methylacetoacetyl-CoA. (2S,3S)-3-Hydroxy-2-methylbutanoyl-CoA + NAD+ <=> 2-Methylacetoacetyl-CoA + NADH + H+ (R04203, EC 1.1.1.35). Catalysed by 3-hydroxyacyl-CoA dehydrogenase / enoyl-CoA hydratase / 3-hydroxybutyryl-CoA epimerase: BJ6T_74090, BJ6T_87130.
- (2S,3S)-3-Hydroxy-2-methylbutanoyl-CoA <=> 2-Methylbut-2-enoyl-CoA. (2S,3S)-3-Hydroxy-2-methylbutanoyl-CoA <=> 2-Methylbut-2-enoyl-CoA + H2O (R04204, EC 4.2.1.17). Catalysed by enoyl-CoA hydratase: BJ6T_67310; 3-hydroxyacyl-CoA dehydrogenase / enoyl-CoA hydratase / 3-hydroxybutyryl-CoA epimerase: BJ6T_74090, BJ6T_87130.
- 2-Methylbut-2-enoyl-CoA <=> (S)-2-Methylbutanoyl-CoA. (S)-2-Methylbutanoyl-CoA + Acceptor <=> 2-Methylbut-2-enoyl-CoA + Reduced acceptor (R03172, EC 1.3.8.7). Catalysed by acyl-CoA dehydrogenase: BJ6T_01530, BJ6T_09780, BJ6T_26260, BJ6T_43610, BJ6T_62040.
- 4-Carboxy-4-hydroxy-2-oxoadipate <=> (1E)-4-Oxobut-1-ene-1,2,4-tricarboxylate. 4-Carboxy-4-hydroxy-2-oxoadipate <=> (1E)-4-Oxobut-1-ene-1,2,4-tricarboxylate + H2O (R04478, EC 4.2.1.83). Catalysed by 4-oxalomesaconate hydratase: BJ6T_60150.
- Cortolone <=> Tetrahydrocortisone. Cortolone + NAD+ <=> Tetrahydrocortisone + NADH + H+ (R04831, EC 1.1.1.53). Catalysed by 3alpha(or 20beta)-hydroxysteroid dehydrogenase: BJ6T_00290.
- Cortol <=> Urocortisol. Cortol + NAD+ <=> Urocortisol + NADH + H+ (R04834, EC 1.1.1.53). Catalysed by 3alpha(or 20beta)-hydroxysteroid dehydrogenase: BJ6T_00290.
- Pregnanediol <=> Pregnanolone. Pregnanediol + NAD+ <=> Pregnanolone + NADH + H+ (R04847, EC 1.1.1.53). Catalysed by 3alpha(or 20beta)-hydroxysteroid dehydrogenase: BJ6T_00290.
- Phenylpropanoate <=> cis-3-(Carboxy-ethyl)-3,5-cyclo-hexadiene-1,2-diol. Phenylpropanoate + Oxygen + NADH + H+ <=> cis-3-(Carboxy-ethyl)-3,5-cyclo-hexadiene-1,2-diol + NAD+ (R06782, EC 1.14.12.19). Catalysed by 3-phenylpropionate/trans-cinnamate dioxygenase ferredoxin reductase component: BJ6T_69310.
- 5-Hydroxyindoleacetaldehyde <=> 5-Hydroxyindoleacetate. 5-Hydroxyindoleacetaldehyde + NAD+ + H2O <=> 5-Hydroxyindoleacetate + H+ + NADH (R04903, EC 1.2.1.3). Catalysed by aldehyde dehydrogenase (NAD+): BJ6T_16890, BJ6T_39500, BJ6T_60890, BJ6T_69460.
- 5-Hydroxykynurenamine <=> 4,6-Dihydroxyquinoline. 5-Hydroxykynurenamine + H2O + Oxygen <=> 4,6-Dihydroxyquinoline + Ammonia + Hydrogen peroxide + H2O (R04908, EC 1.4.3.4). Catalysed by monoamine oxidase: BJ6T_05110, BJ6T_16630.
- L-Selenocystathionine <=> Selenohomocysteine. L-Selenocystathionine + H2O <=> Selenohomocysteine + Ammonia + Pyruvate (R04941, EC 4.4.1.13). Catalysed by cysteine-S-conjugate beta-lyase: BJ6T_53400.
- Selenohomocysteine <=> L-Selenomethionine. Selenohomocysteine + 5-Methyltetrahydropteroyltri-L-glutamate <=> L-Selenomethionine + Tetrahydropteroyltri-L-glutamate (R09365, EC 2.1.1.13, 2.1.1.14). Catalysed by 5-methyltetrahydrofolate--homocysteine methyltransferase: BJ6T_84290; 5-methyltetrahydropteroyltriglutamate--homocysteine methyltransferase: BJ6T_41330, BJ6T_63900, BJ6T_77870.
- L-Selenomethionine <=> Methaneselenol. L-Selenomethionine + H2O <=> Methaneselenol + Ammonia + 2-Oxobutanoate (R04770, EC 4.4.1.11). Catalysed by methionine-gamma-lyase: BJ6T_37980.
- L-Selenomethionine <=> Selenomethionyl-tRNA(Met). ATP + L-Selenomethionine + tRNA(Met) <=> AMP + Diphosphate + Selenomethionyl-tRNA(Met) (R04773, EC 6.1.1.10). Catalysed by methionyl-tRNA synthetase: BJ6T_52150, BJ6T_83400.
- 2',3'-Cyclic GMP <=> Guanosine 3'-phosphate. 2',3'-Cyclic GMP + H2O <=> Guanosine 3'-phosphate (R05135, EC 3.1.4.16). Catalysed by 2',3'-cyclic-nucleotide 2'-phosphodiesterase: BJ6T_83150.
- Guanosine 3'-phosphate <=> Guanosine. Guanosine 3'-phosphate + H2O <=> Guanosine + Orthophosphate (R02148, EC 3.1.3.6). Catalysed by 5'/3'-nucleotidase: BJ6T_49720.
- Ethanol <=> Acetaldehyde. Ethanol + 2 Ferricytochrome c <=> 2 Ferrocytochrome c + Acetaldehyde + 2 H+ (R05198, EC 1.1.2.8). Catalysed by alcohol dehydrogenase (cytochrome c): BJ6T_34810, BJ6T_34960.
- trans-3-Chloroacrylic acid <=> trans-3-Chloroallyl aldehyde. trans-3-Chloroallyl aldehyde + H2O <=> trans-3-Chloroacrylic acid + 2 H+ (R05237, EC 1.2.1.3). Catalysed by aldehyde dehydrogenase (NAD+): BJ6T_16890, BJ6T_39500, BJ6T_60890, BJ6T_69460.
- trans-3-Chloroallyl aldehyde <=> trans-3-Chloro-2-propene-1-ol. trans-3-Chloro-2-propene-1-ol + NAD+ <=> trans-3-Chloroallyl aldehyde + NADH + H+ (R05233, EC 1.1.1.1). Catalysed by S-(hydroxymethyl)glutathione dehydrogenase / alcohol dehydrogenase: BJ6T_34860, BJ6T_85860; alcohol dehydrogenase, propanol-preferring: BJ6T_40780, BJ6T_57140, BJ6T_69890.
- trans-3-Chloro-2-propene-1-ol <=> trans-1,3-Dichloropropene. trans-1,3-Dichloropropene + H2O <=> trans-3-Chloro-2-propene-1-ol + Hydrochloric acid (R05367, EC 3.8.1.5). Catalysed by haloalkane dehalogenase: BJ6T_62180.
- cis-3-Chloroacrylic acid <=> cis-3-Chloroallyl aldehyde. cis-3-Chloroallyl aldehyde + H2O <=> cis-3-Chloroacrylic acid + 2 H+ (R05238, EC 1.2.1.3). Catalysed by aldehyde dehydrogenase (NAD+): BJ6T_16890, BJ6T_39500, BJ6T_60890, BJ6T_69460.
- cis-3-Chloroallyl aldehyde <=> cis-3-Chloro-2-propene-1-ol. cis-3-Chloro-2-propene-1-ol + NAD+ <=> cis-3-Chloroallyl aldehyde + NADH + H+ (R05234, EC 1.1.1.1). Catalysed by S-(hydroxymethyl)glutathione dehydrogenase / alcohol dehydrogenase: BJ6T_34860, BJ6T_85860; alcohol dehydrogenase, propanol-preferring: BJ6T_40780, BJ6T_57140, BJ6T_69890.
- cis-3-Chloro-2-propene-1-ol <=> cis-1,3-Dichloropropene. cis-1,3-Dichloropropene + H2O <=> cis-3-Chloro-2-propene-1-ol + Hydrochloric acid (R05368, EC 3.8.1.5). Catalysed by haloalkane dehalogenase: BJ6T_62180.
- Chloroacetic acid <=> Chloroacetaldehyde. Chloroacetaldehyde + NAD+ + H2O <=> Chloroacetic acid + NADH + H+ (R05286, EC 1.2.1.3). Catalysed by aldehyde dehydrogenase (NAD+): BJ6T_16890, BJ6T_39500, BJ6T_60890, BJ6T_69460.
- Chloroacetaldehyde <=> 2-Chloroethanol. 2-Chloroethanol + 2 Ferricytochrome c <=> Chloroacetaldehyde + 2 Ferrocytochrome c + 2 H+ (R05285, EC 1.1.2.8). Catalysed by alcohol dehydrogenase (cytochrome c): BJ6T_34810, BJ6T_34960.
- 2-Chloroethanol <=> 1,2-Dichloroethane. 1,2-Dichloroethane + H2O <=> 2-Chloroethanol + Hydrochloric acid (R05284, EC 3.8.1.5). Catalysed by haloalkane dehalogenase: BJ6T_62180.
- Chloroacetic acid <=> Glycolate. Chloroacetic acid + H2O <=> Glycolate + Hydrochloric acid (R05287, EC 3.8.1.2). Catalysed by 2-haloacid dehalogenase: BJ6T_54470.
- 2-Chloromaleylacetate <=> 2-Maleylacetate. 2-Chloromaleylacetate + NADH <=> 2-Maleylacetate + NAD+ + Cl- (R05355, EC 1.3.1.32). Catalysed by maleylacetate reductase: BJ6T_10210.
- cis-2-Chloro-4-carboxymethylenebut-2-en-1,4-olide <=> 2-Chloromaleylacetate. cis-2-Chloro-4-carboxymethylenebut-2-en-1,4-olide + H2O <=> 2-Chloromaleylacetate (R05511, EC 3.1.1.45). Catalysed by carboxymethylenebutenolidase: BJ6T_18560.
- Cobalt-precorrin 3 <=> Cobalt-precorrin 4. Cobalt-precorrin 3 + S-Adenosyl-L-methionine <=> Cobalt-precorrin 4 + S-Adenosyl-L-homocysteine (R05809, EC 2.1.1.131). Catalysed by precorrin-3B C17-methyltransferase / cobalt-factor III methyltransferase: BJ6T_64830.
- L-Allothreonine <=> Glycine. L-Allothreonine <=> Glycine + Acetaldehyde (R06171, EC 4.1.2.48). Catalysed by threonine aldolase: BJ6T_39250.
- (R,R)-Tartaric acid <=> 2-Hydroxy-3-oxosuccinate. (R,R)-Tartaric acid + NAD+ <=> 2-Hydroxy-3-oxosuccinate + NADH + H+ (R06180, EC 1.1.1.93). Catalysed by tartrate dehydrogenase/decarboxylase / D-malate dehydrogenase: BJ6T_28580, BJ6T_68500.
- 4-Fluoromuconolactone <=> 2-Maleylacetate. 4-Fluoromuconolactone + H2O <=> 2-Maleylacetate + Hydrofluoric acid (R08121, EC 3.1.1.45). Catalysed by carboxymethylenebutenolidase: BJ6T_18560.
- Linamarin <=> Acetone cyanohydrin. Linamarin + H2O <=> Acetone cyanohydrin + beta-D-Glucose (R10040, EC 3.2.1.21). Catalysed by beta-glucosidase: BJ6T_14640, BJ6T_35280.
- Biotin sulfoxide <=> Biotin. Biotin sulfoxide + NADPH + H+ <=> Biotin + NADP+ + H2O (R10127, EC 1.-.-.-). Catalysed by biotin/methionine sulfoxide reductase: BJ6T_34220.
- Furfural <=> 2-Furoate. Furfural + H2O + Oxygen <=> 2-Furoate + Hydrogen peroxide (R10212). Catalysed by 5-(hydroxymethyl)furfural/furfural oxidase: BJ6T_61910.
- 2-Furoyl-CoA <=> S-(5-Hydroxy-2-furoyl)-CoA. 2-Furoyl-CoA + Acceptor + H2O <=> S-(5-Hydroxy-2-furoyl)-CoA + Reduced acceptor (R02987, EC 1.3.99.8). Catalysed by 2-furoyl-CoA dehydrogenase FAD binding subunit: BJ6T_61960.
- L-Allothreonine <=> L-2-Amino-3-oxobutanoic acid. L-Allothreonine + NADP+ <=> L-2-Amino-3-oxobutanoic acid + NADPH + H+ (R10851, EC 1.1.1.381). Catalysed by 3-hydroxy acid dehydrogenase / malonic semialdehyde reductase: BJ6T_64100.
- (S)-2-Aminobutanoate <=> 2-Oxobutanoate. (S)-2-Aminobutanoate + 2-Oxoglutarate <=> 2-Oxobutanoate + L-Glutamate (R10991, EC 2.6.1.42). Catalysed by branched-chain amino acid aminotransferase: BJ6T_02480, BJ6T_18310.
- (S)-2-Aminobutanoate <=> gamma-L-Glutamyl-L-2-aminobutyrate. ATP + L-Glutamate + (S)-2-Aminobutanoate <=> ADP + Orthophosphate + gamma-L-Glutamyl-L-2-aminobutyrate (R10993, EC 6.3.2.2). Catalysed by glutamate---cysteine ligase: BJ6T_87180.
- gamma-L-Glutamyl-L-2-aminobutyrate <=> Ophthalmate. ATP + gamma-L-Glutamyl-L-2-aminobutyrate + Glycine <=> ADP + Orthophosphate + Ophthalmate (R10994, EC 6.3.2.3). Catalysed by glutathione synthase: BJ6T_06350.
- Daidzin <=> Daidzein. Daidzin + H2O <=> Daidzein + beta-D-Glucose (R13051, EC 3.2.1.21). Catalysed by beta-glucosidase: BJ6T_14640, BJ6T_35280.
- Acyl-[acyl-carrier protein] + Malonyl-[acyl-carrier protein] <=> 3-Oxoacyl-[acyl-carrier protein] + CO2 + Acyl-carrier protein (R02768, EC 2.3.1.41). Catalysed by 3-oxoacyl-[acyl-carrier-protein] synthase I: BJ6T_07740.
- 1,3,4,6-Tetrachloro-1,4-cyclohexadiene + H2O <=> 2,4,5-Trichloro-2,5-cyclohexadiene-1-ol + Hydrochloric acid (R05369, EC 3.8.1.5). Catalysed by haloalkane dehalogenase: BJ6T_62180.
- 2,4,5-Trichloro-2,5-cyclohexadiene-1-ol + H2O <=> 2,5-Dichloro-2,5-cyclohexadiene-1,4-diol + Hydrochloric acid (R05370, EC 3.8.1.5). Catalysed by haloalkane dehalogenase: BJ6T_62180.

Other genes on the map:
- fixN (BJ6T_70110): cytochrome c oxidase cbb3-type subunit I [K00404; EC 7.1.1.9]
- fixO (BJ6T_70100): cytochrome c oxidase cbb3-type subunit II [K00405]
- fixP (BJ6T_70080): cytochrome c oxidase cbb3-type subunit III [K00406]
- fixQ (BJ6T_70090): cytochrome c oxidase cbb3-type subunit IV [K00407]
- BJ6T_73410: ubiquinol-cytochrome c reductase cytochrome b/c1 subunit [K00410]
- BJ6T_86770: FoF1 ATP synthase A chain [K02108]
- BJ6T_52650: hypothetical protein [K02274; EC 7.1.1.9]
- BJ6T_70590: cytochrome O ubiquinol oxidase protein [K02300]
- BJ6T_54980: hypothetical protein [K02847; EC 2.4.99.26]
- BJ6T_01630: hypothetical protein [K08738]
- BJ6T_17450: cytochrome C550,cytochrome C550 [K08738]
- BJ6T_27880: cytochrome C [K08738]

Modules complete in this genome:
- Valine/isoleucine biosynthesis, pyruvate => valine / 2-oxobutanoate => isoleucine (M00019)
- Serine biosynthesis, glycerate-3P => serine (M00020)
- Cysteine biosynthesis, serine => cysteine (M00021)
- Shikimate pathway, phosphoenolpyruvate + erythrose-4P => chorismate (M00022)
- Tryptophan biosynthesis, chorismate => tryptophan (M00023)
- Histidine biosynthesis, PRPP => histidine (M00026)
- Ornithine biosynthesis, glutamate => ornithine (M00028)
- De novo purine biosynthesis, PRPP + glutamine => IMP (M00048)
- Adenine ribonucleotide biosynthesis, IMP => ADP,ATP (M00049)
- Guanine ribonucleotide biosynthesis, IMP => GDP,GTP (M00050)
- Cytochrome c oxidase, cbb3-type (M00156)
- Polyamine biosynthesis, arginine => ornithine => putrescine (M00134)
- Deoxyribonucleotide biosynthesis, ADP/GDP/CDP/UDP => dATP/dGTP/dCTP/dUTP (M00053)
- beta-Oxidation, acyl-CoA synthesis (M00086)
- NADH:quinone oxidoreductase, prokaryotes (M00144)
- Succinate dehydrogenase, prokaryotes (M00149)
- Citrate cycle, first carbon oxidation, oxaloacetate => 2-oxoglutarate (M00010)
- Citrate cycle, second carbon oxidation, 2-oxoglutarate => oxaloacetate (M00011)
- Glyoxylate cycle (M00012)
- Glycolysis, core module involving three-carbon compounds (M00002)
- Gluconeogenesis, oxaloacetate => fructose-6P (M00003)
- PRPP biosynthesis, ribose-5P => PRPP (M00005)
- Glycolysis (Embden-Meyerhof pathway), glucose => pyruvate (M00001)
- Glutathione biosynthesis, glutamate => glutathione (M00118)
- Pantothenate biosynthesis, valine/L-aspartate => pantothenate (M00119)
- Pentose phosphate pathway, non-oxidative phase, fructose-6P => ribose-5P (M00007)
- Citrate cycle (TCA cycle, Krebs cycle) (M00009)
- Lysine biosynthesis, succinyl-DAP pathway, aspartate => lysine (M00016)
- Coenzyme A biosynthesis, pantothenate => CoA (M00120)
- Cobalamin biosynthesis, cobyrinate a,c-diamide => cobalamin (M00122)
- Biotin biosynthesis, pimeloyl-ACP/CoA => biotin (M00123)
- Propanoyl-CoA metabolism, propanoyl-CoA => succinyl-CoA (M00741)
- Assimilatory sulfate reduction, sulfate => H2S (M00176)
- Cytochrome bc1 complex respiratory unit (M00151)
- Cytochrome c oxidase, prokaryotes (M00155)
- UDP-Glc biosynthesis, Glc => UDP-Glc (M00549)
- Galactonate degradation, De Ley-Doudoroff pathway, galactonate => glycerate-3P (M00552)
- Glycine cleavage system (M00621)
- Sulfur oxidation, SOX system, thiosulfate => sulfate (M00595)
- Trehalose biosynthesis, D-glucose-1P => trehalose (M00565)
- Isoleucine biosynthesis, threonine => 2-oxobutanoate => isoleucine (M00570)
- F-type ATPase, prokaryotes and chloroplasts (M00157)
- Phosphate acetyltransferase-acetate kinase pathway, acetyl-CoA => acetate (M00579)
- Leucine biosynthesis, 2-oxoisovalerate => 2-oxoisocaproate (M00432)
- Fatty acid biosynthesis, elongation (M00083)
- CAM (Crassulacean acid metabolism), dark (M00168)
- Pyruvate oxidation, pyruvate => acetyl-CoA (M00307)
- beta-Oxidation (M00087)
- Phosphatidylcholine (PC) biosynthesis, PE => PC (M00091)
- Reductive pentose phosphate cycle (Calvin cycle) (M00165)
- CAM (Crassulacean acid metabolism), light (M00169)
- Nitrogen fixation, nitrogen => ammonia (M00175)
- Glycogen biosynthesis, glucose-1P => glycogen/starch (M00854)
- Pyrimidine deoxyribonucleotide biosynthesis, UDP => dTTP (M00938)
- Proline degradation, proline => glutamate (M00970)
- Guanine ribonucleotide degradation, GMP => Urate (M00959)
- Cobalamin biosynthesis, aerobic, uroporphyrinogen III => precorrin 2 => cobyrinate a,c-diamide (M00925)
- UDP-GlcNAc biosynthesis, prokaryotes, Fru-6P => UDP-GlcNAc (M00909)
- Adenine ribonucleotide degradation, AMP => Urate (M00958)
- UDP-MurNAc biosynthesis, Fru-6P => UDP-MurNAc (M00995)
- GDP-L-Fuc biosynthesis, GDP-Man => GDP-L-Fuc (M01016)
- PreQ1 biosynthesis, GTP => 7-Aminomethyl-7-deazaguanine (M00988)
- UDP-GlcA/GalA biosynthesis, UDP-Glc => UDP-GlcA => UDP-GalA (M00999)
- GDP-Man biosynthesis, Fru-6P => GDP-Man (M01000)
